ethylmalonyl-CoA pathway in Faecalibacterium taiwanense
Subsystem of faecalibacterium_taiwanense (brovolia/bacmodel), a genome-scale metabolic model of Faecalibacterium taiwanense. It holds 25 reactions and 4 genes.

reaction | equation | compartment | EC | gene rule | PMID
Succinyl-CoA:acetyl-CoA C-acyltransferase | CoA + 3-Oxoadipyl-CoA → Acetyl-CoA + Succinyl-CoA | cytosol | 2.3.1.16, 2.3.1.9 | scaffold2_size492260_286 | -
Acetyl-CoA:acetyl-CoA C-acetyltransferase | 2 Acetyl-CoA ⇌ CoA + Acetoacetyl-CoA | cytosol | 2.3.1.16, 2.3.1.9 | scaffold2_size492260_286 | -
(S)-3-Hydroxybutanoyl-CoA:NADP+ oxidoreductase | 2 H+ + NADPH + Acetoacetyl-CoA → NADP + 3-Hydroxybutanoyl-CoA | cytosol | 1.1.1.157 | scaffold2_size492260_288 | -
rxn03874 | H2O + H+ + Crotonyl-CoA ⇌ 3-Hydroxybutanoyl-CoA | cytosol | 4.2.1.150 | scaffold2_size492260_287 or scaffold5_size311984_113 | -
acetyl-CoA:propanoyl-CoA 2-C-acetyltransferase | Acetyl-CoA + Propionyl-CoA ⇌ CoA + 2-Methylacetoacetyl-CoA | cytosol | 2.3.1.16, 2.3.1.9 | scaffold2_size492260_286 | -
butanoyl-CoA:acetyl-CoA C-butanoyltransferase | Acetyl-CoA + Butyryl-CoA ⇌ CoA + 3-Oxohexanoyl-CoA | cytosol | 2.3.1.16, 2.3.1.9 | scaffold2_size492260_286 | -
Octanoyl-CoA:acetyl-CoA C-acyltransferase | Acetyl-CoA + Octanoyl-CoA ⇌ CoA + 3-Oxodecanoyl-CoA | cytosol | 2.3.1.16, 2.3.1.9 | scaffold2_size492260_286 | -
myristoyl-CoA:acetylCoA C-myristoyltransferase | Acetyl-CoA + Myristoyl-CoA ⇌ CoA + 3-Oxopalmitoyl-CoA | cytosol | 2.3.1.16, 2.3.1.9 | scaffold2_size492260_286 | -
Decanoyl-CoA:acetyl-CoA C-acyltransferase | Acetyl-CoA + Decanoyl-CoA ⇌ CoA + 3-Oxododecanoyl-CoA | cytosol | 2.3.1.16, 2.3.1.9 | scaffold2_size492260_286 | -
Hexanoyl-CoA:acetyl-CoA C-acyltransferase | Acetyl-CoA + Hexanoyl-CoA ⇌ CoA + 3-Oxooctanoyl-CoA | cytosol | 2.3.1.16, 2.3.1.9 | scaffold2_size492260_286 | -
rxn03796 | CoA + Benzoyl acetyl-CoA ⇌ H+ + Acetyl-CoA + Benzoyl-CoA | cytosol | 2.3.1.16, 2.3.1.9 | scaffold2_size492260_286 | -
Acyl-CoA:acetyl-CoA C-acyltransferase | Acetyl-CoA + Acyl-CoA ⇌ CoA + 3-Oxoacyl-CoA | cytosol | 2.3.1.16, 2.3.1.9 | scaffold2_size492260_286 | -
Lauroyl-CoA:acetyl-CoA C-acyltransferase | Acetyl-CoA + Lauroyl-CoA ⇌ CoA + 3-Oxotetradecanoyl-CoA | cytosol | 2.3.1.16, 2.3.1.9 | scaffold2_size492260_286 | -
rxn07681 | Acetyl-CoA + OPC6-CoA ⇌ CoA + 3-Oxo-OPC8-CoA | cytosol | 2.3.1.16, 2.3.1.9 | scaffold2_size492260_286 | -
rxn07685 | Acetyl-CoA + OPC4-CoA ⇌ CoA + 3-Oxo-OPC6-CoA | cytosol | 2.3.1.16, 2.3.1.9 | scaffold2_size492260_286 | -
rxn07689 | Acetyl-CoA + (+)-7-Isojasmonic acid CoA ⇌ CoA + 3-Oxo-OPC4-CoA | cytosol | 2.3.1.16, 2.3.1.9 | scaffold2_size492260_286 | -
rxn07727 | Acetyl-CoA + (4Z,7Z,10Z,13Z,16Z,19Z)-Docosahexaenoyl-CoA ⇌ CoA + (6Z,9Z,12Z,15Z,18Z,21Z)-3-Oxotetracosahexa-6,9,12,15,18,21-enoyl-CoA | cytosol | 2.3.1.16, 2.3.1.9 | scaffold2_size492260_286 | -
rxn07743 | Acetyl-CoA + (4Z,7Z,10Z,13Z,16Z)-Docosapentaenoyl-CoA ⇌ CoA + (6Z,9Z,12Z,15Z,18Z)-3-Oxotetracosapenta-6,9,12,15,18-enoyl-CoA | cytosol | 2.3.1.16, 2.3.1.9 | scaffold2_size492260_286 | -
7-methyl-3-oxo-6-octenoyl-CoA:acetyl-CoA C-acyltransferase | CoA + 7-Methyl-3-oxo-6-octenoyl-CoA ⇌ Acetyl-CoA + 5-Methylhex-4-enoyl-CoA | cytosol | 2.3.1.16, 2.3.1.9 | scaffold2_size492260_286 | -
3-methylcrotonyl-CoA:acetyl-CoA C-acyltransferase | CoA + 5-Methyl-3-oxo-4-hexenoyl-CoA ⇌ H+ + Acetyl-CoA + Dimethylacryloyl-CoA | cytosol | 2.3.1.16, 2.3.1.9 | scaffold2_size492260_286 | -
(S)-3-Hydroxybutanoyl-CoA hydro-lyase | (S)-3-Hydroxybutyryl-CoA ⇌ H2O + Crotonyl-CoA | cytosol | 4.2.1.150 | scaffold2_size492260_287 or scaffold5_size311984_113 | -
(3R)-3-Hydroxybutanoyl-CoA hydro-lyase | (R)-3-Hydroxybutanoyl-CoA ⇌ H2O + Crotonyl-CoA | cytosol | 4.2.1.150 | scaffold2_size492260_287 or scaffold5_size311984_113 | -
3-Hydroxybutyryl-CoA-hydratase | H2O + H+ + Crotonyl-CoA ⇌ 3-Hydroxybutyryl-CoA | cytosol | 4.2.1.55 | scaffold2_size492260_287 or scaffold5_size311984_113 | -
acetyl-CoA C-acyltransferase, putative / 3-ketoacyl-CoA thiolase, putative | CoA + 3alpha,7alpha-Dihydroxy-5beta-24-oxocholestanoyl-CoA → Propionyl-CoA + Chenodeoxyglycocholoyl-CoA | cytosol | 2.3.1.16, 2.3.1.9 | scaffold2_size492260_286 | -
3-ketoacyl-CoA thiolase | CoA + 3-Oxostearoyl-CoA → H+ + Acetyl-CoA + Palmitoyl-CoA | cytosol | 2.3.1.16, 2.3.1.9 | scaffold2_size492260_286 | -

Genes: scaffold2_size492260_286, scaffold2_size492260_287, scaffold5_size311984_113, scaffold2_size492260_288